One subsystem of 1581050.0 (lanl/friendlyNets), a genome-scale metabolic model of Corynebacterium sp. HMSC04H06: 5 reactions and 2 genes.
The model file names no subsystems; reactions are grouped by the subsystem or pathway that their identifiers have in BiGG, VMH, KEGG or MetaCyc, so a group may be only a fragment of its pathway.

reaction | equation | compartment | EC | gene rule | PMID
sn-Glycero-3-phosphocholine glycerophosphohydrolase | Glycerophosphocholine + H2O => Choline + H+ + Glycerol-3-phosphate | cytosol | 3.1.4.2, 3.1.4.46 | WP_070768243.1 | -
sn-Glycerol-3-phosphate:NADP+ 2-oxidoreductase | NADP + Glycerol-3-phosphate <=> Glycerone-phosphate + NADPH + H+ | cytosol | 1.1.1.94 | WP_070767768.1 | -
sn-Glycerol-3-phosphate:NAD+ 2-oxidoreductase | NAD + Glycerol-3-phosphate <=> NADH + H+ + Glycerone-phosphate | cytosol | 1.1.1.8, 1.1.1.94 | WP_070767768.1 | -
CTP:sn-glycerol-3-phosphate cytidylyltransferase | CTP + Glycerol-3-phosphate => PPi + CDPglycerol | cytosol | 2.7.7.39 | - | -
sn-Glycero-3-phosphoethanolamine glycerophosphohydrolase | H2O + Glycerophosphoethanolamine => Aminoethanol + H+ + Glycerol-3-phosphate | cytosol | 3.1.4.2, 3.1.4.46 | WP_070768243.1 | -

Subsystem: Glycerophospholipid metabolism